Valine, leucine and isoleucine degradation - Yersinia pseudotuberculosis YPIII (serotype O:3)
KEGG pathway ypy00280
Organism: Yersinia pseudotuberculosis YPIII (serotype O:3) (Prokaryotes > Bacteria > Enterobacteria > Yersinia)
Genes are placed on KEGG's reference pathway by orthology. The organism may not use every step.
Class: Metabolism > Amino acid metabolism

## Reactions
* L-Leucine <=> 4-Methyl-2-oxopentanoate. L-Leucine + 2-Oxoglutarate <=> 4-Methyl-2-oxopentanoate + L-Glutamate (R01090, EC 2.6.1.42). Catalysed by branched-chain amino acid aminotransferase: YPK_4059.
* Enzyme N6-(dihydrolipoyl)lysine => Enzyme N6-(lipoyl)lysine. Enzyme N6-(dihydrolipoyl)lysine + NAD+ <=> Enzyme N6-(lipoyl)lysine + NADH + H+ (R07618, EC 1.8.1.4). Catalysed by dihydrolipoyl dehydrogenase: YPK_3489, YPK_4081.
* 2-Methylbut-2-enoyl-CoA => (2S,3S)-3-Hydroxy-2-methylbutanoyl-CoA. (2S,3S)-3-Hydroxy-2-methylbutanoyl-CoA <=> 2-Methylbut-2-enoyl-CoA + H2O (R04204, EC 4.2.1.17). Catalysed by 3-hydroxyacyl-CoA dehydrogenase / enoyl-CoA hydratase / 3-hydroxybutyryl-CoA epimerase: YPK_1509; 3-hydroxyacyl-CoA dehydrogenase / enoyl-CoA hydratase / 3-hydroxybutyryl-CoA epimerase / enoyl-CoA isomerase: YPK_3933.
* (2S,3S)-3-Hydroxy-2-methylbutanoyl-CoA <=> 2-Methylacetoacetyl-CoA. (2S,3S)-3-Hydroxy-2-methylbutanoyl-CoA + NAD+ <=> 2-Methylacetoacetyl-CoA + NADH + H+ (R04203, EC 1.1.1.35). Catalysed by 3-hydroxyacyl-CoA dehydrogenase / enoyl-CoA hydratase / 3-hydroxybutyryl-CoA epimerase: YPK_1509; 3-hydroxyacyl-CoA dehydrogenase / enoyl-CoA hydratase / 3-hydroxybutyryl-CoA epimerase / enoyl-CoA isomerase: YPK_3933.
* 2-Methylacetoacetyl-CoA => Propanoyl-CoA + Acetyl-CoA. Propanoyl-CoA + Acetyl-CoA <=> CoA + 2-Methylacetoacetyl-CoA (R00927, EC 2.3.1.16). Catalysed by acetyl-CoA acyltransferase: YPK_1508, YPK_3934.
* Acetyl-CoA <=> Acetoacetyl-CoA. 2 Acetyl-CoA <=> CoA + Acetoacetyl-CoA (R00238, EC 2.3.1.16). Catalysed by acetyl-CoA acyltransferase: YPK_1508, YPK_3934.
* Acetyl-CoA + Acetoacetyl-CoA => (S)-3-Hydroxy-3-methylglutaryl-CoA. (S)-3-Hydroxy-3-methylglutaryl-CoA + CoA <=> Acetyl-CoA + H2O + Acetoacetyl-CoA (R01978, EC 2.3.3.10). Catalysed by hydroxymethylglutaryl-CoA synthase: YPK_2608.
* 2-Methylprop-2-enoyl-CoA => (S)-3-Hydroxyisobutyryl-CoA. 2-Methylprop-2-enoyl-CoA + H2O <=> (S)-3-Hydroxyisobutyryl-CoA (R04224, EC 4.2.1.17). Catalysed by 3-hydroxyacyl-CoA dehydrogenase / enoyl-CoA hydratase / 3-hydroxybutyryl-CoA epimerase: YPK_1509; 3-hydroxyacyl-CoA dehydrogenase / enoyl-CoA hydratase / 3-hydroxybutyryl-CoA epimerase / enoyl-CoA isomerase: YPK_3933.
* 3-Methylcrotonyl-CoA <=> 3-Hydroxyisovaleryl-CoA. 3-Hydroxyisovaleryl-CoA <=> 3-Methylcrotonyl-CoA + H2O (R04137, EC 4.2.1.17). Catalysed by 3-hydroxyacyl-CoA dehydrogenase / enoyl-CoA hydratase / 3-hydroxybutyryl-CoA epimerase: YPK_1509; 3-hydroxyacyl-CoA dehydrogenase / enoyl-CoA hydratase / 3-hydroxybutyryl-CoA epimerase / enoyl-CoA isomerase: YPK_3933.
* L-Valine <=> 3-Methyl-2-oxobutanoic acid. L-Valine + 2-Oxoglutarate <=> 3-Methyl-2-oxobutanoic acid + L-Glutamate (R01214, EC 2.6.1.42). Catalysed by branched-chain amino acid aminotransferase: YPK_4059.
* 2-Methyl-3-oxopropanoate => Propanoyl-CoA. 2-Methyl-3-oxopropanoate + CoA + NAD+ <=> Propanoyl-CoA + CO2 + NADH + H+ (R00922, EC 1.2.1.27). Catalysed by malonate-semialdehyde dehydrogenase (acetylating) / methylmalonate-semialdehyde dehydrogenase: YPK_3049.
* L-Isoleucine <=> (S)-3-Methyl-2-oxopentanoic acid. L-Isoleucine + 2-Oxoglutarate <=> (S)-3-Methyl-2-oxopentanoic acid + L-Glutamate (R02199, EC 2.6.1.42). Catalysed by branched-chain amino acid aminotransferase: YPK_4059.
